Pyruvate metabolism in Methanococcus aeolicus (strain Nankai-3 / ATCC BAA-1280)
Subsystem of Path2Models BMID000000141902, a genome-scale metabolic model of Methanococcus aeolicus (strain Nankai-3 / ATCC BAA-1280). It holds 26 reactions and 50 genes.
The model assigns no subsystems; reactions are grouped by the KEGG pathway of their KEGG reaction, so a group may be only a fragment of its pathway. Arrows are two-way because the pipeline did not curate directions.

reaction | equation | compartment | EC | gene rule | PMID
MNXR341_i: Acetyl-CoA:acetyl-CoA C-acetyltransferase | CoA + acetoacetyl-CoA(4-) ⇌ 2 acetyl-CoA(4-) | intracellular | 2.3.1.16, 2.3.1.9 | MAEO_RS00105 | -
MNXR56605_i: pyruvate:ferredoxin 2-oxidoreductase (CoA-acetylating) | H(+) + CO(2) + reduced ferredoxin + acetyl-CoA(4-) ⇌ CoA + oxidized ferredoxin + pyruvate | intracellular | 1.2.7.-, 1.2.7.1 | MAEO_RS02300 or MAEO_RS02305 or porA or porB or MAEO_RS06530 or porD or porA or porB or MAEO_RS05480 or MetaCyc_GHVZ_464_MONOMER or MetaCyc_GHVZ_465_MONOMER or MetaCyc_GHVZ_479_MONOMER or MetaCyc_GHVZ_1315_MONOMER or MetaCyc_GHVZ_1317_MONOMER or MetaCyc_GHVZ_1510_MONOMER or MetaCyc_GHVZ_1314_MONOMER | -
MNXR4545_i: ATP:pyruvate 2-O-phosphotransferase | pyruvate + ATP ⇌ H(+) + ADP + phosphoenolpyruvate | intracellular | 2.7.1.40 | pyk or MAEO_RS00515 or ppsA or MetaCyc_GHVZ_547_MONOMER | -
MNXR4414_i: ATP:pyruvate,water phosphotransferase | H2O + pyruvate + ATP ⇌ 2 H(+) + AMP + phosphoenolpyruvate + phosphate | intracellular | 2.7.9.2 | ppsA or pyk or MetaCyc_GHVZ_273_MONOMER | -
MNXR15015_i: NTP:pyruvate O2-phosphotransferase | pyruvate + ribonucleoside triphosphate ⇌ ribonucleoside diphosphate + phosphoenolpyruvate | intracellular | 2.7.1.40 | pyk or ppsA | -
MNXR4383_i: ATP:oxaloacetate carboxy-lyase (transphosphorylating;phosphoenolpyruvate-forming) | CO(2) + ADP + phosphoenolpyruvate ⇌ ATP + oxaloacetate | intracellular | 4.1.1.49 | - | -
MNXR3464_i: (S)-malate:NAD+ oxidoreductase | H(+) + NADH(2-) + oxaloacetate ⇌ NAD(+) + (S)-malate | intracellular | 1.1.1.299, 1.1.1.37, 1.1.1.38 | MAEO_RS03035 or MetaCyc_GHVZ_613_MONOMER | -
MNXR2338_i: (S)-malate hydro-lyase (fumarate-forming) | H2O + fumarate(2-) ⇌ (S)-malate | intracellular | 4.2.1.2 | MAEO_RS03130 or MAEO_RS04615 or MetaCyc_GHVZ_632_MONOMER | -
MNXR3468_i: (S)-malate:NADP+ oxidoreductase | H(+) + oxaloacetate + NADPH ⇌ NADP(+) + (S)-malate | intracellular | 1.1.1.299, 1.1.1.82 | MAEO_RS03035 or MetaCyc_GHVZ_721_MONOMER or MetaCyc_GHVZ_1222_MONOMER | -
MNXR3471_i: (S)-Malate:NADP+ oxidoreductase(oxaloacetate-decarboxylating) | CO(2) + pyruvate + NADPH ⇌ NADP(+) + (S)-malate | intracellular | 1.1.1.38, 1.1.1.39, 1.1.1.40, 4.1.1.3 | - | -
MNXR3470_i: (S)-malate:NAD+ oxidoreductase (decarboxylating) | NAD(+) + (S)-malate ⇌ NADH(2-) + CO(2) + pyruvate | intracellular | 1.1.1.38, 1.1.1.39, 1.1.1.40, 4.1.1.3 | - | -
MNXR59103_i: pyruvate:thiamin diphosphate acetaldehydetransferase (decarboxylating) | H(+) + H(+) + pyruvate + Thiamine diphosphate ⇌ CO(2) + 2-Hydroxyethyl-ThPP | intracellular | 1.2.4.1, 2.2.1.6, 4.1.1.1 | MAEO_RS03395 or ilvN or MAEO_RS07420 or MAEO_RS05480 or MAEO_RS02300 or MAEO_RS02305 or porA or porB or MAEO_RS06530 or porD or porA or porB | -
MNXR59470_i: R03270 | H(+) + [Dihydrolipoyllysine-residue acetyltransferase] S-acetyldihydrolipoyllysine + Thiamine diphosphate ⇌ 2-Hydroxyethyl-ThPP + Enzyme N6-(lipoyl)lysine | intracellular | 1.2.4.1 | MAEO_RS05480 or MAEO_RS02300 or MAEO_RS02305 or porA or porB or MAEO_RS06530 or porD or porA or porB | -
MNXR60456_i: enzyme N6-(dihydrolipoyl)lysine:NAD+ oxidoreductase | H(+) + NADH(2-) + Enzyme N6-(lipoyl)lysine ⇌ dihydrolipoylprotein + NAD(+) | intracellular | 1.8.1.4 | MAEO_RS05480 or MAEO_RS02370 or MAEO_RS02375 or MAEO_RS02380 or MAEO_RS02385 or MAEO_RS07510 or MAEO_RS07515 or MAEO_RS07520 or MAEO_RS07525 or MAEO_RS02300 or MAEO_RS02305 or porA or porB or MAEO_RS06530 or porD or porA or porB | -
MNXR15075_i: acetyl-CoA:enzyme N6-(dihydrolipoyl)lysine S-acetyltransferase | dihydrolipoylprotein + acetyl-CoA(4-) ⇌ CoA + [Dihydrolipoyllysine-residue acetyltransferase] S-acetyldihydrolipoyllysine | intracellular | 2.3.1.12 | MAEO_RS05480 or MAEO_RS02300 or MAEO_RS02305 or porA or porB or MAEO_RS06530 or porD or porA or porB | -
MNXR353_i: acetaldehyde:NAD+ oxidoreductase (CoA-acetylating) | H(+) + NADH(2-) + acetyl-CoA(4-) ⇌ CoA + acetaldehyde + NAD(+) | intracellular | 1.2.1.10 | MetaCyc_GHVZ_1046_MONOMER | -
MNXR657_i: Acetaldehyde:NAD+ oxidoreductase | H2O + acetaldehyde + NAD(+) ⇌ 2 H(+) + NADH(2-) + acetate | intracellular | 1.17.1.4, 1.2.1.18, 1.2.1.19, 1.2.1.21, 1.2.1.22, 1.2.1.24, 1.2.1.28, 1.2.1.3, 1.2.1.31, 1.2.1.32, 1.2.1.36, 1.2.1.39, 1.2.1.41, 1.2.1.46, 1.2.1.47, 1.2.1.48, 1.2.1.5, 1.2.1.69, 1.2.1.8, 1.5.1.12 | MetaCyc_GHVZ_1046_MONOMER | -
MNXR390_i: ATP:acetate phosphotransferase | acetyl phosphate(2-) + ADP ⇌ acetate + ATP | intracellular | 2.7.2.1, 2.7.2.15 | MetaCyc_GHVZ_561_MONOMER | -
MNXR9724_i: Acetate:CoA ligase (ADP-forming) | CoA + acetate + ATP ⇌ acetyl-CoA(4-) + ADP + phosphate | intracellular | 6.2.1.13 | MetaCyc_GHVZ_34_MONOMER | -
MNXR3135_i: acetyl-CoA:3-methyl-2-oxobutanoate C-acetyltransferase (thioester-hydrolysing, carboxymethyl-forming) | H2O + acetyl-CoA(4-) + 3-methyl-2-oxobutanoate ⇌ H(+) + CoA + (2S)-2-isopropylmalate(2-) | intracellular | 2.3.3.13, 4.1.3.12 | MAEO_RS04275 or MetaCyc_GHVZ_860_MONOMER | -
MNXR2925_i: acetyl-CoA:2-oxoglutarate C-acetyltransferase (thioester-hydrolysing, carboxymethyl forming) | H2O + 2-oxoglutarate + acetyl-CoA(4-) ⇌ H(+) + (2R)-homocitrate + CoA | intracellular | 2.3.3.14, 4.1.3.21 | MAEO_RS04995 | -
MNXR4175_i: Acetyl-CoA:formate C-acetyltransferase | CoA + pyruvate ⇌ acetyl-CoA(4-) + formate | intracellular | 1.97.1.4, 2.3.1.54 | MAEO_RS02300 or MAEO_RS02305 or porA or porB or MAEO_RS05480 or MAEO_RS06530 or porD or porA or porB | -
MNXR4502_i: acetyl-CoA:phosphate acetyltransferase | CoA + acetyl phosphate(2-) ⇌ acetyl-CoA(4-) + phosphate | intracellular | 2.3.1.8 | - | -
MNXR3932_i: oxaloacetate carboxy-lyase (pyruvate-forming) | H(+) + oxaloacetate ⇌ CO(2) + pyruvate | intracellular | 1.1.1.38, 1.1.1.40, 4.1.1.-, 4.1.1.3 | oadA or MAEO_RS05070 or MetaCyc_GHVZ_1020_MONOMER | -
MNXR4112_i: Pyruvate:carbon-dioxide ligase (ADP-forming) | pyruvate + ATP + bicarbonate ⇌ H(+) + oxaloacetate + ADP + phosphate | intracellular | 6.4.1.1 | oadA or MAEO_RS05070 or MetaCyc_GHVZ_1021_MONOMER | -
MNXR35686_i: Succinate:ubiquinone oxidoreductase | succinate(2-) + Ubiquinone ⇌ Ubiquinol + fumarate(2-) | intracellular | 1.3.5.1 | tfrA or tfrB | -